Cysteine and methionine metabolism in Alloscardovia omnicolens
Subsystem of 419015.54 (emmamglass/ProbioticsAndWomensHealth), a genome-scale metabolic model of Alloscardovia omnicolens. It holds 19 reactions and 22 genes.
The model file names no subsystems; reactions are grouped by the subsystem or pathway that their identifiers have in BiGG, VMH, KEGG or MetaCyc, so a group may be only a fragment of its pathway.
The model names genes by KEGG entries, such as bpsp:AH67_06555. These are probably homologs, not this organism's own genes.

reaction | equation | compartment | EC | gene rule | PMID
rxn02228_c: 3-Mercaptolactate:NAD+ oxidoreductase | 3-Mercaptolactate + NAD <-> Mercaptopyruvate + NADH + H+ | cytosol | 1.1.1.27 | bpsp:AH67_06555 | -
rxn34671_c: CGT | L-Glutamate + Mercaptopyruvate <-> 2-Oxoglutarate + L-Cysteine | cytosol | 2.6.1.1, 2.6.1.3 | bgx:ESN35_09405 | -
rxn33740_c: L-Cysteate:2-oxoglutarate aminotransferase | L-Cysteate + 2-Oxoglutarate <-> 3-Sulfopyruvate + L-Glutamate | cytosol | 2.6.1.1 | bgx:ESN35_09405 | -
rxn33295_c: 3-Sulfino-L-Alanine:2-Oxoglutarate Aminotransferase | 3-Sulfinoalanine + 2-Oxoglutarate <-> 3-Sulfinopyruvate + L-Glutamate | cytosol | 2.6.1.1 | bgx:ESN35_09405 | -
rxn32249_c: 2-keto-4-methylthiobutyrate transamination | 4-methylthio 2-oxobutyrate + L-Glutamate <-> 2-Oxoglutarate + L-Methionine | cytosol | 2.6.1.5, 2.6.1.57 | mdv:C5Q96_00430 | -
rxn35345_c: 5-Methyltetrahydrofolate:L-homocysteine S-methyltransferase | 5-Methyltetrahydrofolate + Homocysteine <-> L-Methionine + Tetrahydrofolate | cytosol | 2.1.1.13 | daa:AKL17_2636 | -
rxn28979_c: Methionine Adenosyltransferase | H2O + ATP + L-Methionine -> Phosphate + PPi + S-Adenosyl-L-methionine + H+ | cytosol | 2.5.1.6 | btp:D805_1161 | -
rxn35283_c: DNA (cytosine-5-)-methyltransferase | DNA cytosine + S-Adenosyl-L-methionine <-> DNA 5-methylcytosine + S-Adenosyl-homocysteine + H+ | cytosol | 2.1.1.37 | ank:AnaeK_3948 or cbac:JI75_05965 or mho:MHO_0360 or ral:Rumal_0708 or rmu:RMDY18_01030 | -
rxn00143_c: S-Adenosyl-L-homocysteine homocysteinylribohydrolase | H2O + S-Adenosyl-homocysteine <-> Adenine + S-Ribosylhomocysteine | cytosol | 3.2.2.9 | bfm:BP422_16595 or bka:AH68_01980 or btp:D805_1494 | -
rxn30734_c: 5'-methylthioadenosine nucleosidase | H2O + 5-Methylthioadenosine <-> 5-Methylthio-D-ribose + Adenine | cytosol | 3.2.2.16, 3.2.2.9 | bfm:BP422_16595 or bka:AH68_01980 or btp:D805_1494 | -
rxn14169_c: S-(5-deoxy-D-ribos-5-yl)-L-homocysteine homocysteine-lyase[(4S)-4,5-dihydroxypentan-2,3-dione-forming] | S-Ribosylhomocysteine -> N-(3-Oxododecanoyl)homoserine lactone + Homocysteine | cytosol | 4.4.1.21 | badl:BADO_0505 | -
rxn35284_c: 5-Methyltetrahydropteroyltriglutamate---Homocysteine S-Methyltransferase | Homocysteine + 5-Methyltetrahydropteroyltri-L-glutamate -> L-Methionine + Tetrahydropteroyltri-L-glutamate | cytosol | 2.1.1.14 | ard:AXF14_09265 or bcat:BBCT_0859 | -
rxn33400_c: ADENOSYLHOMOCYSTEINASE-RXN | H2O + S-Adenosyl-homocysteine <-> Homocysteine + Adenosine | cytosol | 3.3.1.1 | bka:AH68_02010 | -
rxn33352_c: L-Cysteine Hydrogen-Sulfide-Lyase (Deaminating; Pyruvate-Forming) | H2O + L-Cysteine -> H2S + NH3 + Pyruvate + H+ | cytosol | 4.1.99.1, 4.4.1.1, 4.4.1.28 | badl:BADO_0519 or lbw:C3V36_14425 | -
rxn01735_c: L-Cystine L-Cysteine-Lyase (Deaminating) | L-Cystine + H2O <-> Thiocysteine + NH3 + Pyruvate | cytosol | 4.4.1.1, 4.4.1.8 | badl:BADO_0519 or lbw:C3V36_14425 | -
rxn35281_c: O-Acetyl-L-Homoserine:Hydrogen Sulfide S-(3-Amino-3-Carboxypropyl)Transferase | O-Acetyl-L-homoserine + H2S -> Acetate + Homocysteine | cytosol | 2.5.1.49, 4.2.99.10 | bbp:BBPR_1213 | -
rxn30634_c: Beta-cystathionase | (2R)-2-azaniumyl-4-{[(2R)-2-azaniumyl-2-carboxylatoethyl]sulfanyl}butanoate + H2O -> NH3 + Pyruvate + Homocysteine | cytosol | 4.4.1.8 | badl:BADO_0519 or lbw:C3V36_14425 | -
rxn33981_c: Homoserine O-Succinyltransferase | Succinyl-CoA + L-Homoserine -> O-Succinyl-L-homoserine + CoA | cytosol | 2.3.1.46 | bgx:ESN35_01705 or mfc:BRM9_1357 | -
rxn01303_c: Acetyl-CoA:L-homoserine O-acetyltransferase | Acetyl-CoA + L-Homoserine -> CoA + O-Acetyl-L-homoserine | cytosol | 2.3.1.31 | bgx:ESN35_01705 or mfc:BRM9_1357 | -

Genes: ard:AXF14_09265, bcat:BBCT_0859, bpsp:AH67_06555, daa:AKL17_2636, badl:BADO_0505, bfm:BP422_16595, bka:AH68_01980, btp:D805_1494, ank:AnaeK_3948, cbac:JI75_05965, mho:MHO_0360, ral:Rumal_0708, rmu:RMDY18_01030, btp:D805_1161, badl:BADO_0519, lbw:C3V36_14425, bbp:BBPR_1213, bka:AH68_02010, bgx:ESN35_09405, mdv:C5Q96_00430, bgx:ESN35_01705, mfc:BRM9_1357